One subsystem of SRR22360832_bin.28 (ParkinsonLab/Chicken_microbiome), a genome-scale metabolic model of an organism or community that the file does not name: 7 reactions and 6 genes.

1. ATP:L-aspartate 4-phosphotransferase, EC 2.7.2.4
   ATP + L-Aspartate <-> ADP + 4-Phospho-L-aspartate  (cytosol)
   Genes: k141_118188_6832_5531
   KEGG R00480; MetaNetX MNXR96085

2. L-Aspartate-4-semialdehyde:NADP+ oxidoreductase (phosphorylating), EC 1.2.1.11
   Phosphate + NADP + L-Aspartate4-semialdehyde <-> H+ + NADPH + 4-Phospho-L-aspartate  (cytosol)
   Genes: k141_11924_7608_6601
   KEGG R02291; MetaNetX MNXR96039

3. L-Aspartate-4-semialdehyde hydro-lyase (adding pyruvate and cyclizing), EC 4.3.3.7, 4.2.1.52
   Pyruvate + L-Aspartate4-semialdehyde -> H2O + H+ + (2S,4S)-4-Hydroxy-2,3,4,5-tetrahydrodipicolinate  (cytosol)
   Genes: k141_11924_6560_5685

4. 2,3,4,5-Tetrahydrodipicolinate:NAD+ oxidoreductase, EC 1.17.1.8, 1.3.1.26
   H+ + NADH + (2S,4S)-4-Hydroxy-2,3,4,5-tetrahydrodipicolinate -> H2O + NAD + tetrahydrodipicolinate  (cytosol)
   Genes: k141_11924_5634_4900

5. 2,3,4,5-Tetrahydrodipicolinate:NADP+ oxidoreductase, EC 1.17.1.8, 1.3.1.26
   H+ + NADPH + (2S,4S)-4-Hydroxy-2,3,4,5-tetrahydrodipicolinate -> H2O + NADP + tetrahydrodipicolinate  (cytosol)
   Genes: k141_11924_5634_4900

6. LL-2,6-Diaminoheptanedioate 2-epimerase, EC 5.1.1.7
   LL-2,6-Diaminopimelate <-> meso-2,6-Diaminopimelate  (cytosol)
   Genes: k141_97539_12130_11315
   KEGG R02735; MetaNetX MNXR97143

7. meso-2,6-diaminoheptanedioate carboxy-lyase (L-lysine-forming), EC 4.1.1.20
   H+ + meso-2,6-Diaminopimelate -> CO2 + L-Lysine  (cytosol)
   Genes: k141_229698_2341_3636
   KEGG R00451; MetaNetX MNXR97141

Genes: k141_229698_2341_3636, k141_118188_6832_5531, k141_11924_7608_6601, k141_11924_6560_5685, k141_97539_12130_11315, k141_11924_5634_4900

Subsystem: L-lysine biosynthesis II